De Novo Triacylglycerol Biosynthesis TG(21:0/13:0/i-17:0) (SMP0105757, PW106798)

Organism: Rattus norvegicus
Category: Metabolic

Reactions
1. NADH + Dihydroxyacetone phosphate + Hydrogen Ion => NAD + Glycerol 3-phosphate; enzyme: Glycerol-3-phosphate dehydrogenase [NAD(+)], cytoplasmic (Gpd1l)
2. Heneicosanoyl-CoA + Glycerol 3-phosphate => Coenzyme A + LPA(21:0/0:0); enzyme: Glycerol-3-phosphate acyltransferase 2, mitochondrial (Gpat2)
3. Transport: LPA(21:0/0:0) [Mitochondrial Outer Membrane] => LPA(21:0/0:0) [Endoplasmic Reticulum Membrane]
4. LPA(21:0/0:0) + Tridecanoyl-CoA => Coenzyme A + PA(21:0/13:0); enzyme: 1-acylglycerol-3-phosphate O-acyltransferase 1
5. Water + PA(21:0/13:0) => Phosphate + DG(21:0/13:0/0:0); enzyme: Lipin 2
6. Isoheptadecanoyl-CoA + DG(21:0/13:0/0:0) => Coenzyme A + TG(21:0/13:0/i-17:0); enzyme: Diacylglycerol O-acyltransferase (Dgat1)

Linked pathways
Glycolysis via Dihydroxyacetone phosphate

Proteins
Glycerol-3-phosphate dehydrogenase [NAD(+)] (Gpd1l, D3ZAP9); Glycerol-3-phosphate acyltransferase 2, mitochondrial (Gpat2, D3ZI76); 1-acylglycerol-3-phosphate O-acyltransferase 1; Lipin 2; Diacylglycerol O-acyltransferase 1 (Dgat1, Q9ERM3)

Metabolites
Coenzyme A; DG(21:0/13:0/0:0); Dihydroxyacetone phosphate; Glycerol 3-phosphate; Heneicosanoyl-CoA; Hydrogen Ion; Isoheptadecanoyl-CoA; LPA(21:0/0:0); NAD; NADH; PA(21:0/13:0); Phosphate; TG(21:0/13:0/i-17:0); Tridecanoyl-CoA; Water

Summary
A triglyceride (TG, triacylglycerol, TAG, or triacylglyceride) is an ester derived from glycerol and three fatty acids. Triglycerides are the main constituents of body fat in humans and other animals, as well as vegetable fat. They are also present in the blood to enable the bidirectional transference of adipose fat and blood glucose from the liver, and are a major component of human skin oils (Wikipedia). De novo biosynthesis of triglycerides is also known as the phosphatidic acid pathway, and it is mainly associated with the liver and adipose tissue. All membrane-localized enzymes are coloured dark green in the image. First, dihydroxyacetone phosphate (or glycerone phosphate) from glycolysis is used by the cytosolic enzyme glycerol-3-phosphate dehydrogenase [NAD(+)] to synthesize sn-glycerol 3-phosphate. Second, the mitochondrial outer membrane enzyme glycerol-3-phosphate acyltransferase esterifies an acyl-group to the sn-1 position of sn-glycerol 3-phosphate to form 1-acyl-sn-glycerol 3-phosphate (lysophosphatidic acid or LPA). The next three steps are localized to the endoplasmic reticulum membrane. The enzyme 1-acyl-sn-glycerol-3-phosphate acyltransferase converts LPA into phosphatidic acid (1,2-diacyl-sn-glycerol 3-phosphate) by esterifying an acyl-group to the sn-2 position of the glycerol backbone. Next, magnesium-dependent phosphatidate phosphatase catalyzes the conversion of phosphatidic acid into diacylglycerol. Last, the enzyme diacylglycerol O-acyltransferase synthesizes triacylglycerol from diacylglycerol and a fatty acyl-CoA.